SRR9206394.asm1 (Gibbons-Lab/2021_microbiome_course_data): PHAs Metabolism
Organism: an organism or community that the file does not name
95 reactions and 4 genes.
The model file names no subsystems; reactions are grouped by the subsystem or pathway that their identifiers have in BiGG, VMH, KEGG or MetaCyc, so a group may be only a fragment of its pathway.

1. 3 Hydroxyacyl ACPCoA Transacylase (3HAACOAT80)
   (R)-3-Hydroxyoctanoyl-[acyl-carrier protein] + Coenzyme A ⇌ Acyl carrier protein + (R)-Hydroxyoctanoyl-CoA  (cytosol)
   MetaNetX MNXR94875

2. 3 hydroxyacyl Coa dehydratase   3R  3 hydroxyoctanoyl CoA (RECOAH3)
   (R)-Hydroxyoctanoyl-CoA ⇌ H2O + Trans-Oct-2-enoyl-CoA  (cytosol)
   Genes: k141_85_50

3. R hydroxy acyl CoA thioesterase  C80 (RHACOAE80)
   (R)-Hydroxyoctanoyl-CoA + H2O → 3 hydroxyoctanoic acid + Coenzyme A + H+  (cytosol)

4. R 3 Hydroxyacid Acyl CoA Synthetase  C80 (ACSPHAC80)
   3 hydroxyoctanoic acid + ATP + Coenzyme A → (R)-Hydroxyoctanoyl-CoA + AMP + Diphosphate  (cytosol)
   Genes: k141_87_15 or k141_89_45

5. 3R  3 Hydroxyacyl CoANADP oxidoreductase (RHACOAR80), EC 1.1.1.36
   3-Oxooctanoyl-CoA + H+ + Nicotinamide adenine dinucleotide phosphate - reduced ⇌ (R)-Hydroxyoctanoyl-CoA + Nicotinamide adenine dinucleotide phosphate  (cytosol)
   Genes: k141_31_6
   MetaNetX MNXR104024

6. R 3 Hydroxyacid Acyl CoA Synthetase  C40 (ACSPHAC40)
   ATP + (R)-3-Hydroxybutanoate + Coenzyme A → (R)-3-Hydroxybutyryl-CoA + AMP + Diphosphate  (cytosol)
   Genes: k141_87_15 or k141_89_45

7. 3R  3 Hydroxyacyl CoANADP oxidoreductase (RHACOAR100), EC 1.1.1.36
   3-Oxodecanoyl-CoA + H+ + Nicotinamide adenine dinucleotide phosphate - reduced ⇌ (R)-Hydroxydecanoyl-CoA + Nicotinamide adenine dinucleotide phosphate  (cytosol)
   Genes: k141_31_6
   MetaNetX MNXR104020

8. 3 hydroxyacyl Coa dehydratase   3R  3 hydroxydecanoyl CoA (RECOAH4)
   (R)-Hydroxydecanoyl-CoA ⇌ Trans-Dec-2-enoyl-CoA + H2O  (cytosol)
   Genes: k141_85_50

9. R hydroxy acyl CoA thioesterase  C100 (RHACOAE100)
   (R)-Hydroxydecanoyl-CoA + H2O → 3 hydroxydecanoic acid + Coenzyme A + H+  (cytosol)

10. R 3 Hydroxyacid Acyl CoA Synthetase  C100 (ACSPHAC100)
   3 hydroxydecanoic acid + ATP + Coenzyme A → (R)-Hydroxydecanoyl-CoA + AMP + Diphosphate  (cytosol)
   Genes: k141_87_15 or k141_89_45

11. 3R  3 Hydroxyacyl CoANADP oxidoreductase (RHACOAR101)
   3 oxo 4Z decenoyl CoA + H+ + Nicotinamide adenine dinucleotide phosphate - reduced ⇌ 3 Hydroxy 4Z decenoyl CoA + Nicotinamide adenine dinucleotide phosphate  (cytosol)
   Genes: k141_31_6

12. 3 hydroxyacyl Coa dehydratase   R  3 hydroxy  4Z  decenyl CoA (RECOAH26)
   3 Hydroxy 4Z decenoyl CoA ⇌ 2 trans 4 cis decadienoyl CoA + H2O  (cytosol)
   Genes: k141_85_50

13. R hydroxy phenyl acyl CoA thioesterase  C101 (RHACOAEP101)
   3 Hydroxy 4Z decenoyl CoA + H2O → 3 Hydroxy 4Z decenic acid + Coenzyme A + H+  (cytosol)

14. R 3 Hydroxyacid Acyl CoA Synthetase  C101 (ACSPHAC101)
   3 Hydroxy 4Z decenic acid + ATP + Coenzyme A → 3 Hydroxy 4Z decenoyl CoA + AMP + Diphosphate  (cytosol)
   Genes: k141_87_15 or k141_89_45

15. R  Hydroxyacyl CoANADP oxidoreductase (RHACOAR120)
   3-Oxododecanoyl-CoA + H+ + Nicotinamide adenine dinucleotide phosphate - reduced ⇌ (R)-3-Hydroxydodecanoyl-CoA + Nicotinamide adenine dinucleotide phosphate  (cytosol)
   Genes: k141_31_6
   Rhea 45848, 45849; MetaNetX MNXR104021

16. 3 hydroxyacyl Coa dehydratase   3R  3 hydroxydodecanoyl CoA (RECOAH5)
   (R)-3-Hydroxydodecanoyl-CoA ⇌ Trans-Dodec-2-enoyl-CoA + H2O  (cytosol)
   Genes: k141_85_50

17. R hydroxy acyl CoA thioesterase  C120 (RHACOAE120)
   (R)-3-Hydroxydodecanoyl-CoA + H2O → 3 Hydroxydodecanoic acid + Coenzyme A + H+  (cytosol)

18. R 3 Hydroxyacid Acyl CoA Synthetase  C120 (ACSPHAC120)
   3 Hydroxydodecanoic acid + ATP + Coenzyme A → (R)-3-Hydroxydodecanoyl-CoA + AMP + Diphosphate  (cytosol)
   Genes: k141_87_15 or k141_89_45

19. R  Hydroxyacyl CoANADP oxidoreductase (RHACOAR121d5)
   3 oxo 5Z dodedecenyl CoA + H+ + Nicotinamide adenine dinucleotide phosphate - reduced ⇌ (R)-Hydroxydodecanoyl-5-en-CoA + Nicotinamide adenine dinucleotide phosphate  (cytosol)
   Genes: k141_31_6

20. 3 hydroxyacyl Coa dehydratase   3R  3 hydroxy  5Z  dodedecenyl CoA (RECOAH22)
   (R)-Hydroxydodecanoyl-5-en-CoA ⇌ Trans cis dodedeca 2 5 dienoyl CoA + H2O  (cytosol)
   Genes: k141_85_50

21. R hydroxy acyl CoA thioesterase  C121 (RHACOAE121)
   (R)-Hydroxydodecanoyl-5-en-CoA + H2O → 3 Hydroxydodecanoic 5 en acid + Coenzyme A + H+  (cytosol)

22. R 3 Hydroxyacid Acyl CoA Synthetase  C121 (ACSPHAC121)
   3 Hydroxydodecanoic 5 en acid + ATP + Coenzyme A → (R)-Hydroxydodecanoyl-5-en-CoA + AMP + Diphosphate  (cytosol)
   Genes: k141_87_15 or k141_89_45

23. R  Hydroxyacyl CoANADP oxidoreductase (RHACOAR121d6)
   3 oxo 6Z dodedecenyl CoA + H+ + Nicotinamide adenine dinucleotide phosphate - reduced ⇌ 3 hydroxy 6Z dodedecenyl CoA + Nicotinamide adenine dinucleotide phosphate  (cytosol)
   Genes: k141_31_6

24. 3 hydroxyacyl Coa dehydratase   R  3 hydroxy  6Z  dodedecenyl CoA (RECOAH25)
   3 hydroxy 6Z dodedecenyl CoA ⇌ Trans cis dodedec 2 6 dienoyl CoA + H2O  (cytosol)
   Genes: k141_85_50

25. R hydroxy acyl CoA thioesterase  C121d6 (RHACOAE121d6)
   3 hydroxy 6Z dodedecenyl CoA + H2O → 3 Hydroxydodecanoic 6 en acid + Coenzyme A + H+  (cytosol)

26. R 3 Hydroxyacid Acyl CoA Synthetase  C121d6 (ACSPHAC121d6)
   3 Hydroxydodecanoic 6 en acid + ATP + Coenzyme A → 3 hydroxy 6Z dodedecenyl CoA + AMP + Diphosphate  (cytosol)
   Genes: k141_87_15 or k141_89_45

27. 3R  3 Hydroxyacyl CoANADP oxidoreductase (RHACOAR140), EC 1.1.1.36
   3-Oxotetradecanoyl-CoA + H+ + Nicotinamide adenine dinucleotide phosphate - reduced ⇌ (R)-3-hydroxytetradecanoyl-coa + Nicotinamide adenine dinucleotide phosphate  (cytosol)
   Genes: k141_31_6
   MetaNetX MNXR104022

28. 3 hydroxyacyl Coa dehydratase   3R  3 hydroxytetradecanoyl CoA (RECOAH6)
   (R)-3-hydroxytetradecanoyl-coa ⇌ H2O + Trans-Tetradec-2-enoyl-CoA  (cytosol)
   Genes: k141_85_50

29. R hydroxy acyl CoA thioesterase  C140 (RHACOAE140)
   (R)-3-hydroxytetradecanoyl-coa + H2O → 3 Hydroxytetradecanoic acid + Coenzyme A + H+  (cytosol)

30. R 3 Hydroxyacid Acyl CoA Synthetase  C140 (ACSPHAC140)
   3 Hydroxytetradecanoic acid + ATP + Coenzyme A → (R)-3-hydroxytetradecanoyl-coa + AMP + Diphosphate  (cytosol)
   Genes: k141_87_15 or k141_89_45

31. R  Hydroxyacyl CoANADP oxidoreductase (RHACOAR141d5)
   3 oxo 5Z tetradecenyl CoA + H+ + Nicotinamide adenine dinucleotide phosphate - reduced ⇌ 3 hydroxy 5Z tetradecenyl CoA + Nicotinamide adenine dinucleotide phosphate  (cytosol)
   Genes: k141_31_6

32. 3 hydroxyacyl Coa dehydratase   3R  3 hydroxy  5Z  tetradecenyl CoA (RECOAH23)
   3 hydroxy 5Z tetradecenyl CoA ⇌ H2O + Trans cis tetradeca 2 5 dienoyl CoA  (cytosol)
   Genes: k141_85_50

33. R hydroxy acyl CoA thioesterase  C141 (RHACOAE141d5)
   3 hydroxy 5Z tetradecenyl CoA + H2O → 3 hydroxy 5Z tetradecenic acid + Coenzyme A + H+  (cytosol)

34. R 3 Hydroxyacid Acyl CoA Synthetase  C141 (ACSPHAC141d5)
   3 hydroxy 5Z tetradecenic acid + ATP + Coenzyme A → 3 hydroxy 5Z tetradecenyl CoA + AMP + Diphosphate  (cytosol)
   Genes: k141_87_15 or k141_89_45

35. R  Hydroxyacyl CoANADP oxidoreductase (RHACOAR141d7)
   3 oxo 7Z tetradecenyl CoA + H+ + Nicotinamide adenine dinucleotide phosphate - reduced ⇌ (R)-3-hydroxy-cis-myristol-7-eoyl-CoA + Nicotinamide adenine dinucleotide phosphate  (cytosol)
   Genes: k141_31_6

36. 3 hydroxyacyl Coa dehydratase   3R  3 hydroxy  7Z  tetradecenyl CoA (RECOAH21)
   (R)-3-hydroxy-cis-myristol-7-eoyl-CoA ⇌ H2O + Trans cis tetradeca 2 7 dienoyl CoA  (cytosol)
   Genes: k141_85_50

37. R hydroxy acyl CoA thioesterase  C141 (RHACOAE141)
   (R)-3-hydroxy-cis-myristol-7-eoyl-CoA + H2O → 3 hydroxy cis myristol 7 en + Coenzyme A + H+  (cytosol)

38. R 3 Hydroxyacid Acyl CoA Synthetase  C141 (ACSPHAC141)
   3 hydroxy cis myristol 7 en + ATP + Coenzyme A → (R)-3-hydroxy-cis-myristol-7-eoyl-CoA + AMP + Diphosphate  (cytosol)
   Genes: k141_87_15 or k141_89_45

39. R  Hydroxyacyl CoANADP oxidoreductase (RHACOAR142)
   3 oxo 5Z 8Z tetradec dienyl CoA + H+ + Nicotinamide adenine dinucleotide phosphate - reduced ⇌ 3 hydroxy 5Z 8Z tetradecedienyl CoA + Nicotinamide adenine dinucleotide phosphate  (cytosol)
   Genes: k141_31_6

40. 3 hydroxyacyl Coa dehydratase   3R  3 hydroxy 5Z 8Z  tetradecedienyl CoA (RECOAH24)
   3 hydroxy 5Z 8Z tetradecedienyl CoA ⇌ H2O + Trans cis cis tetradec 2 5 8 trienoyl CoA  (cytosol)
   Genes: k141_85_50

41. R hydroxy acyl CoA thioesterase  C142 (RHACOAE142)
   3 hydroxy 5Z 8Z tetradecedienyl CoA + H2O → 3 hydroxy 5Z 8Z tetradecedienic acid + Coenzyme A + H+  (cytosol)

42. R 3 Hydroxyacid Acyl CoA Synthetase  C142 (ACSPHAC142)
   3 hydroxy 5Z 8Z tetradecedienic acid + ATP + Coenzyme A → 3 hydroxy 5Z 8Z tetradecedienyl CoA + AMP + Diphosphate  (cytosol)
   Genes: k141_87_15 or k141_89_45

43. 3R  3 Hydroxyacyl CoANADP oxidoreductase (RHACOAR60), EC 1.1.1.36
   3-Oxohexanoyl-CoA + H+ + Nicotinamide adenine dinucleotide phosphate - reduced ⇌ (R)-Hydroxyhexanoyl-CoA + Nicotinamide adenine dinucleotide phosphate  (cytosol)
   Genes: k141_31_6
   MetaNetX MNXR104023

44. 3 hydroxyacyl Coa dehydratase   3R  3 hydroxyhexanoyl CoA (RECOAH2)
   (R)-Hydroxyhexanoyl-CoA ⇌ H2O + Trans-Hex-2-enoyl-CoA  (cytosol)
   Genes: k141_85_50

45. R hydroxy acyl CoA thioesterase  C60 (RHACOAE60)
   (R)-Hydroxyhexanoyl-CoA + H2O → 3 hydroxyhexanoic acid + Coenzyme A + H+  (cytosol)

46. R 3 Hydroxyacid Acyl CoA Synthetase  C60 (ACSPHAC60)
   3 hydroxyhexanoic acid + ATP + Coenzyme A → (R)-Hydroxyhexanoyl-CoA + AMP + Diphosphate  (cytosol)
   Genes: k141_87_15 or k141_89_45

47. 3R  3 Hydroxyacyl CoANADP oxidoreductase (RHACOAR70)
   3 oxoheptanoyl CoA + H+ + Nicotinamide adenine dinucleotide phosphate - reduced ⇌ 3 Hydroxyheptanoyl CoA + Nicotinamide adenine dinucleotide phosphate  (cytosol)
   Genes: k141_31_6

48. 3 hydroxyacyl Coa dehydratase   3R  3 hydroxyheptanoyl CoA (RECOAH9)
   3 Hydroxyheptanoyl CoA ⇌ H2O + Hep 2 enoyl CoA  (cytosol)
   Genes: k141_85_50

49. R hydroxy acyl CoA thioesterase  C70 (RHACOAE70)
   3 Hydroxyheptanoyl CoA + H2O → 3 hydroxyheptanoic acid + Coenzyme A + H+  (cytosol)

50. R 3 Hydroxyacid Acyl CoA Synthetase  C70 (ACSPHAC70)
   3 hydroxyheptanoic acid + ATP + Coenzyme A → 3 Hydroxyheptanoyl CoA + AMP + Diphosphate  (cytosol)
   Genes: k141_87_15 or k141_89_45

51. 3R  3 Hydroxyacyl CoANADP oxidoreductase (RHACOAR90)
   3 Oxononanoyl CoA + H+ + Nicotinamide adenine dinucleotide phosphate - reduced ⇌ 3 Hydroxynonanoyl CoA + Nicotinamide adenine dinucleotide phosphate  (cytosol)
   Genes: k141_31_6

52. 3 hydroxyacyl Coa dehydratase   3R  3 hydroxynonanoyl CoA (RECOAH10)
   3 Hydroxynonanoyl CoA ⇌ H2O + Nona 2 enoyl CoA  (cytosol)
   Genes: k141_85_50

53. R hydroxy acyl CoA thioesterase  C90 (RHACOAE90)
   3 Hydroxynonanoyl CoA + H2O → 3 hydroxynonanoic acid + Coenzyme A + H+  (cytosol)

54. R 3 Hydroxyacid Acyl CoA Synthetase  C90 (ACSPHAC90)
   3 hydroxynonanoic acid + ATP + Coenzyme A → 3 Hydroxynonanoyl CoA + AMP + Diphosphate  (cytosol)
   Genes: k141_87_15 or k141_89_45

55. R  Hydroxyacyl CoANADP oxidoreductase (RHACOARP100)
   3 Oxophenyldecanoyl CoA + H+ + Nicotinamide adenine dinucleotide phosphate - reduced ⇌ 3 Hydroxyphenyldecanoyl CoA + Nicotinamide adenine dinucleotide phosphate  (cytosol)
   Genes: k141_31_6

56. 3 hydroxyacyl Coa dehydratase   3R  3 hydroxyphenyldecanoyl CoA (RECOAH11)
   3 Hydroxyphenyldecanoyl CoA ⇌ H2O + Phenyl deca 2 enoyl CoA  (cytosol)
   Genes: k141_85_50

57. R hydroxy phenyl acyl CoA thioesterase  Phenyl C100 (RHACOAEP100)
   3 Hydroxyphenyldecanoyl CoA + H2O → 3 Hydroxy 10 phenyldecanoic acid + Coenzyme A + H+  (cytosol)

58. R 3 Hydroxyacid Acyl CoA Synthetase  Phenyl C100 (ACSPHACP100)
   3 Hydroxy 10 phenyldecanoic acid + ATP + Coenzyme A → 3 Hydroxyphenyldecanoyl CoA + AMP + Diphosphate  (cytosol)
   Genes: k141_87_15

59. R  Hydroxyacyl CoANADP oxidoreductase (RHACOARP40)
   3 Oxophenylbutanoyl CoA + H+ + Nicotinamide adenine dinucleotide phosphate - reduced ⇌ 3 Hydroxyphenylbutanoyl CoA + Nicotinamide adenine dinucleotide phosphate  (cytosol)
   Genes: k141_31_6

60. 3 hydroxyacyl Coa dehydratase   3R  3 hydroxyphenylbutanoyl CoA (RECOAH17)
   3 Hydroxyphenylbutanoyl CoA ⇌ H2O + 4 Phenyl but 2 enoyl CoA  (cytosol)
   Genes: k141_85_50

61. R hydroxy phenyl acyl CoA thioesterase  Phenyl C40 (RHACOAEP40)
   3 Hydroxyphenylbutanoyl CoA + H2O → 3 Hydroxyphenylbutanoic acid + Coenzyme A + H+  (cytosol)

62. R 3 Hydroxyacid Acyl CoA Synthetase  Phenyl C40 (ACSPHACP40)
   3 Hydroxyphenylbutanoic acid + ATP + Coenzyme A → 3 Hydroxyphenylbutanoyl CoA + AMP + Diphosphate  (cytosol)
   Genes: k141_87_15

63. R  Hydroxyacyl CoANADP oxidoreductase (RHACOARP50)
   3 Oxophenylpentanoyl CoA + H+ + Nicotinamide adenine dinucleotide phosphate - reduced ⇌ 3 Hydroxyphenylpentanoyl CoA + Nicotinamide adenine dinucleotide phosphate  (cytosol)
   Genes: k141_31_6

64. 3 hydroxyacyl Coa dehydratase   3R  3 hydroxyphenylpentanoyl CoA (RECOAH16)
   3 Hydroxyphenylpentanoyl CoA ⇌ H2O + Phenyl pent 2 enoyl CoA  (cytosol)
   Genes: k141_85_50

65. R hydroxy phenyl acyl CoA thioesterase  Phenyl C50 (RHACOAEP50)
   3 Hydroxyphenylpentanoyl CoA + H2O → 3 Hydroxy 5 phenylpentanoic acic + Coenzyme A + H+  (cytosol)

66. R 3 Hydroxyacid Acyl CoA Synthetase  Phenyl C50 (ACSPHACP50)
   3 Hydroxy 5 phenylpentanoic acic + ATP + Coenzyme A → 3 Hydroxyphenylpentanoyl CoA + AMP + Diphosphate  (cytosol)
   Genes: k141_87_15

67. R  Hydroxyacyl CoANADP oxidoreductase (RHACOARP60)
   3 Oxophenylhexanoyl CoA + H+ + Nicotinamide adenine dinucleotide phosphate - reduced ⇌ 3 Hydroxyphenylhexanoyl CoA + Nicotinamide adenine dinucleotide phosphate  (cytosol)
   Genes: k141_31_6

68. 3 hydroxyacyl Coa dehydratase   3R  3 hydroxyphenylhexanoyl CoA (RECOAH15)
   3 Hydroxyphenylhexanoyl CoA ⇌ H2O + Phenyl hexa 2 enoyl CoA  (cytosol)
   Genes: k141_85_50

69. R hydroxy phenyl acyl CoA thioesterase  Phenyl C60 (RHACOAEP60)
   3 Hydroxyphenylhexanoyl CoA + H2O → 3 Hydroxy 6 phenylhexanoic acid + Coenzyme A + H+  (cytosol)

70. R 3 Hydroxyacid Acyl CoA Synthetase  Phenyl C60 (ACSPHACP60)
   3 Hydroxy 6 phenylhexanoic acid + ATP + Coenzyme A → 3 Hydroxyphenylhexanoyl CoA + AMP + Diphosphate  (cytosol)
   Genes: k141_87_15

71. R  Hydroxyacyl CoANADP oxidoreductase (RHACOARP70)
   3 Oxophenylheptanoyl CoA + H+ + Nicotinamide adenine dinucleotide phosphate - reduced ⇌ 3 Hydroxyphenylheptanoyl CoA + Nicotinamide adenine dinucleotide phosphate  (cytosol)
   Genes: k141_31_6

72. 3 hydroxyacyl Coa dehydratase   3R  3 hydroxyphenylheptanoyl CoA (RECOAH14)
   3 Hydroxyphenylheptanoyl CoA ⇌ H2O + Phenyl hepta 2 enoyl CoA  (cytosol)
   Genes: k141_85_50

73. R hydroxy phenyl acyl CoA thioesterase  Phenyl C70 (RHACOAEP70)
   3 Hydroxyphenylheptanoyl CoA + H2O → 3 Hydroxy 7 phenylheptanoic acid + Coenzyme A + H+  (cytosol)

74. R 3 Hydroxyacid Acyl CoA Synthetase  Phenyl C70 (ACSPHACP70)
   3 Hydroxy 7 phenylheptanoic acid + ATP + Coenzyme A → 3 Hydroxyphenylheptanoyl CoA + AMP + Diphosphate  (cytosol)
   Genes: k141_87_15

75. R  Hydroxyacyl CoANADP oxidoreductase (RHACOARP80)
   3 Oxophenyloctanoyl CoA + H+ + Nicotinamide adenine dinucleotide phosphate - reduced ⇌ 3 Hydroxyphenyloctanoyl CoA + Nicotinamide adenine dinucleotide phosphate  (cytosol)
   Genes: k141_31_6

76. 3 hydroxyacyl Coa dehydratase   3R  3 hydroxyphenyloctanoyl CoA (RECOAH13)
   3 Hydroxyphenyloctanoyl CoA ⇌ H2O + Phenyl octa 2 enoyl CoA  (cytosol)
   Genes: k141_85_50

77. R hydroxy phenyl acyl CoA thioesterase  Phenyl C80 (RHACOAEP80)
   3 Hydroxyphenyloctanoyl CoA + H2O → 3 Hydroxy 8 phenyloctanoic acid + Coenzyme A + H+  (cytosol)

78. R 3 Hydroxyacid Acyl CoA Synthetase  Phenyl C80 (ACSPHACP80)
   3 Hydroxy 8 phenyloctanoic acid + ATP + Coenzyme A → 3 Hydroxyphenyloctanoyl CoA + AMP + Diphosphate  (cytosol)
   Genes: k141_87_15

79. R  Hydroxyacyl CoANADP oxidoreductase (RHACOARP90)
   3 Oxophenylnonanoyl CoA + H+ + Nicotinamide adenine dinucleotide phosphate - reduced ⇌ 3 Hydroxyphenylnonanoyl CoA + Nicotinamide adenine dinucleotide phosphate  (cytosol)
   Genes: k141_31_6

80. 3 hydroxyacyl Coa dehydratase   3R  3 hydroxyphenylnonanoyl CoA (RECOAH12)
   3 Hydroxyphenylnonanoyl CoA ⇌ H2O + Phenyl nona 2 enoyl CoA  (cytosol)
   Genes: k141_85_50

81. R hydroxy phenyl acyl CoA thioesterase  Phenyl C90 (RHACOAEP90)
   3 Hydroxyphenylnonanoyl CoA + H2O → 3 Hydroxy 9 phenylnonanoic acid + Coenzyme A + H+  (cytosol)

82. R 3 Hydroxyacid Acyl CoA Synthetase  Phenyl C90 (ACSPHACP90)
   3 Hydroxy 9 phenylnonanoic acid + ATP + Coenzyme A → 3 Hydroxyphenylnonanoyl CoA + AMP + Diphosphate  (cytosol)
   Genes: k141_87_15

83. R  Hydroxyacyl CoANADP oxidoreductase (RHACOART60)
   3 Oxo 6 acetylthiohexanoyl CoA + H+ + Nicotinamide adenine dinucleotide phosphate - reduced ⇌ 3 Hydroxy 6 acetylthiohexanoyl CoA + Nicotinamide adenine dinucleotide phosphate  (cytosol)
   Genes: k141_31_6

84. 3 hydroxyacyl Coa dehydratase   3R  3 hydroxy 6 acetylthiohexanoyl CoA (RECOAH19)
   3 Hydroxy 6 acetylthiohexanoyl CoA ⇌ 6 acetylthiohex 2 enoyl CoA + H2O  (cytosol)
   Genes: k141_85_50

85. R hydroxy acetylthio acyl CoA thioesterase  Acetylthio C60 (RHACOAET60)
   3 Hydroxy 6 acetylthiohexanoyl CoA + H2O → 3 Hydroxy 6acetylthiohexanoic acid + Coenzyme A + H+  (cytosol)

86. R 3 Hydroxyacid Acyl CoA Synthetase  Acetylthio C60 (ACSPHACT60)
   3 Hydroxy 6acetylthiohexanoic acid + ATP + Coenzyme A → 3 Hydroxy 6 acetylthiohexanoyl CoA + AMP + Diphosphate  (cytosol)
   Genes: k141_87_15

87. R 3 Hydroxyacid Acyl CoA Synthetase  C160 (ACSPHAC160)
   3 Hydroxyhexadecanoic acid + ATP + Coenzyme A → 3 Hydroxyhexadecanoyl CoA + AMP + Diphosphate  (cytosol)
   Genes: k141_87_15 or k141_89_45

88. 3 hydroxyacyl Coa dehydratase   3R  3 hydroxyhexadecanoyl CoA (RECOAH7)
   3 Hydroxyhexadecanoyl CoA ⇌ H2O + Trans-Hexadec-2-enoyl-CoA  (cytosol)
   Genes: k141_85_50

89. R hydroxy acyl CoA thioesterase  C160 (RHACOAE160)
   3 Hydroxyhexadecanoyl CoA + H2O → 3 Hydroxyhexadecanoic acid + Coenzyme A + H+  (cytosol)

90. R 3 Hydroxyacid Acyl CoA Synthetase  C50 (ACSPHAC50)
   3 Hydroxypentanoic acid + ATP + Coenzyme A → 3 Hydroxpypentoyl CoA + AMP + Diphosphate  (cytosol)
   Genes: k141_87_15 or k141_89_45

91. 3 hydroxyacyl Coa dehydratase   3R  3 hydroxypentanoyl CoA (RECOAH8)
   3 Hydroxpypentoyl CoA ⇌ H2O + Pent-2-enoyl-CoA  (cytosol)
   Genes: k141_85_50

92. R hydroxy acyl CoA thioesterase  C50 (RHACOAE50)
   3 Hydroxpypentoyl CoA + H2O → 3 Hydroxypentanoic acid + Coenzyme A + H+  (cytosol)

93. R 3 Hydroxyacid Acyl CoA Synthetase  Acetylthio C40 (ACSPHACT40)
   3 Hydroxy 4 acetylthiobutanoic acid + ATP + Coenzyme A → 3 Hydroxy 4 acetylthiobutanyl CoA + AMP + Diphosphate  (cytosol)
   Genes: k141_87_15

94. 3 hydroxyacyl Coa dehydratase   3R  3 hydroxy 4 acetylthiobutanoyl CoA (RECOAH20)
   3 Hydroxy 4 acetylthiobutanyl CoA ⇌ 4 acetylthiobut 2 enoyl CoA + H2O  (cytosol)
   Genes: k141_85_50

95. R hydroxy acetylthio acyl CoA thioesterase  Acetylthio C40 (RHACOAET40)
   3 Hydroxy 4 acetylthiobutanyl CoA + H2O → 3 Hydroxy 4 acetylthiobutanoic acid + Coenzyme A + H+  (cytosol)

Genes: k141_87_15, k141_89_45, k141_85_50, k141_31_6